Path2Models BMID000000142826: Cysteine and methionine metabolism
Organism: Enterococcus faecalis (strain 62)
20 reactions and 20 genes.
The model assigns no subsystems; reactions are grouped by the KEGG pathway of their KEGG reaction, so a group may be only a fragment of its pathway. Arrows are two-way because the pipeline did not curate directions.

1. ATP:L-aspartate 4-phosphotransferase (MNXR861_i), EC 2.7.2.4
   ATP + L-aspartate(1-) <-> 4-phosphonato-L-aspartic acid(2-) + ADP  (intracellular)
   Genes: EF62_0701

2. L-Aspartate-4-semialdehyde:NADP+ oxidoreductase (phosphorylating) (MNXR832_i), EC 1.2.1.11
   H(+) + 4-phosphonato-L-aspartic acid(2-) + NADPH <-> L-aspartate 4-semialdehyde + NADP(+) + phosphate  (intracellular)
   Genes: EF62_1628

3. L-Homoserine:NAD+ oxidoreductase (MNXR3044_i), EC 1.1.1.3
   H(+) + NADH(2-) + L-aspartate 4-semialdehyde <-> L-homoserine zwitterion + NAD(+)  (intracellular)
   Genes: EF62_2640

4. L-homoserine:NADP+ oxidoreductase (MNXR3045_i), EC 1.1.1.3
   H(+) + L-aspartate 4-semialdehyde + NADPH <-> L-homoserine zwitterion + NADP(+)  (intracellular)
   Genes: EF62_2640

5. 3-Mercaptolactate:NAD+ oxidoreductase (MNXR31849_i), EC 1.1.1.27
   H(+) + NADH(2-) + 3-mercaptopyruvate <-> NAD(+) + 3-Mercaptolactate  (intracellular)
   Genes: EF62_0623 or EF62_1010

6. Methylthioadenosine methylthioribohydrolase (MNXR55735_i), EC 3.2.2.16, 3.2.2.9
   adenine + 5-S-methyl-5-thio-alpha-D-ribofuranose <-> 5'-S-methyl-5'-thioadenosine + H2O  (intracellular)
   Genes: EF62_2853

7. L-cystathionine L-homocysteine-lyase (deaminating; pyruvate-forming) (MNXR1361_i), EC 4.4.1.8
   H2O + L-cystathionine dizwitterion <-> homocysteine zwitterion + NH4(+) + pyruvate  (intracellular)
   Genes: EF62_0004 or EF62_0418 or EF62_0679

8. 5-Methyltetrahydropteroyltri-L-glutamate:L-homocysteine S-methyltransferase (MNXR7613_i), EC 2.1.1.14
   homocysteine zwitterion + 5-methyltetrahydropteroyltri-L-glutamate(4-) <-> tetrahydropteroyltri-L-glutamate(4-) + L-methionine zwitterion  (intracellular)
   Genes: EF62_0728

9. ATP:L-methionine S-adenosyltransferase (MNXR3487_i), EC 2.5.1.6
   H2O + ATP + L-methionine zwitterion <-> diphosphate(3-) + S-adenosyl-L-methionine + phosphate  (intracellular)
   Genes: EF62_1166

10. S-Adenosyl-L-methionine:L-homocysteine S-methyltransferase (MNXR2929_i), EC 2.1.1.-, 2.1.1.10
   H(+) + S-adenosyl-L-homocysteine + L-methionine zwitterion <-> homocysteine zwitterion + S-adenosyl-L-methionine  (intracellular)
   Genes: EF62_0728

11. S-(5-deoxy-D-ribos-5-yl)-L-homocysteine homocysteine-lyase [(4S)-4,5-dihydroxypentan-2,3-dione-forming] (MNXR4623_i), EC 4.4.1.21
   homocysteine zwitterion + (S)-4,5-dihydroxypentane-2,3-dione <-> S-(5-deoxy-D-ribos-5-yl)-L-homocysteine zwitterion  (intracellular)
   Genes: EF62_1627

12. S-Adenosyl-L-homocysteine homocysteinylribohydrolase (MNXR579_i), EC 3.2.2.9
   adenine + S-(5-deoxy-D-ribos-5-yl)-L-homocysteine zwitterion <-> S-adenosyl-L-homocysteine + H2O  (intracellular)
   Genes: EF62_2853

13. 5-Methyltetrahydrofolate:L-homocysteine S-methyltransferase (MNXR3495_i), EC 2.1.1.13, 2.1.1.14
   L-methionine zwitterion + (6S)-5,6,7,8-tetrahydrofolate <-> homocysteine zwitterion + 5-methyltetrahydrofolate(2-)  (intracellular)
   Genes: EF62_0728

14. Trimethylaminoacetate:L-homosysteine S-methyltransferase (MNXR949_i), EC 2.1.1.5
   homocysteine zwitterion + betaine <-> N,N-dimethylglycine zwitterion + L-methionine zwitterion  (intracellular)
   Genes: EF62_0728

15. L-Cystine L-Cysteine-lyase (deaminating) (MNXR1351_i), EC 4.4.1.1, 4.4.1.8
   H2O + L-cystine zwitterion <-> NH4(+) + pyruvate + 3-disulfanyl-L-alanine zwitterion  (intracellular)
   Genes: EF62_0004 or EF62_0418 or EF62_0679

16. L-Cysteine hydrogen-sulfide-lyase (deaminating; pyruvate-forming) (MNXR32753_i), EC 4.1.99.1, 4.4.1.1, 4.4.1.8
   H2O + L-cysteine zwitterion <-> H(+) + NH4(+) + pyruvate + hydrogen sulfide  (intracellular)
   Genes: EF62_0004 or EF62_0418 or EF62_0679

17. O3-acetyl-L-serine:hydrogen-sulfide 2-amino-2-carboxyethyltransferase (MNXR30965_i), EC 2.5.1.47, 2.5.1.49, 2.5.1.65, 4.2.99.8
   acetate + L-cysteine zwitterion <-> O-acetyl-L-serine zwitterion + hydrogen sulfide  (intracellular)
   Genes: EF62_0678 or EF62_1964

18. acetyl-CoA:L-serine O-acetyltransferase (MNXR4808_i), EC 2.3.1.30
   CoA + O-acetyl-L-serine zwitterion <-> acetyl-CoA(4-) + L-serine  (intracellular)
   Genes: EF62_0434

19. L-Serine hydro-lyase (MNXR4815_i), EC 4.3.1.17
   2-aminoacrylic acid + H2O <-> L-serine  (intracellular)
   Genes: EF62_0483 or EF62_0484 or EF62_2875 or EF62_2876

20. 3-Sulfino-L-alanine 4-carboxy-lyase (MNXR1355_i), EC 4.1.1.12
   H(+) + 3-sulfino-L-alanine <-> L-alanine zwitterion + sulfur dioxide  (intracellular)
   Genes: EF62_1474

Genes: EF62_0701, EF62_1628, EF62_2640, EF62_2853, EF62_0004, EF62_0418, EF62_0679, EF62_0728, EF62_1166, EF62_1627, EF62_0678, EF62_1964, EF62_0434, EF62_0483, EF62_0484, EF62_2875, EF62_2876, EF62_0623, EF62_1010, EF62_1474